EMBL GEMs Nitrosospira multiformis Nl1: Cysteine Metabolism
Organism: Nitrosospira multiformis Nl1
9 reactions and 13 genes.
The model file names no subsystems; reactions are grouped by the subsystem or pathway that their identifiers have in BiGG, VMH, KEGG or MetaCyc, so a group may be only a fragment of its pathway.

1. Alanyl aminopeptidase (cys-gly) (AMPTASECG), EC 3.4.13.18
   Cys-Gly + H2O => L-Cysteine + Glycine  (cytosol)
   Genes: WP_074633789.1

2. Sulfate adenyltransferase (SADT2), EC 2.7.7.4
   ATP + GTP + H2O + Sulfate => Adenosine 5'-phosphosulfate + GDP + Phosphate + Diphosphate  (cytosol)
   Genes: WP_074633773.1 or (WP_074631730.1 and WP_074634184.1)

3. Adenylyl-sulfate kinase (ADSK), EC 2.7.1.25
   Adenosine 5'-phosphosulfate + ATP => ADP + H+ + 3'-Phosphoadenylyl sulfate  (cytosol)
   Genes: WP_074634070.1 or (WP_074631730.1 and WP_074634184.1)

4. Phosphoadenylyl-sulfate reductase (thioredoxin) (PAPSR), EC 1.8.4.8
   3'-Phosphoadenylyl sulfate + Reduced thioredoxin => 2 H+ + Adenosine 3',5'-bisphosphate + Sulfite + Oxidized thioredoxin  (cytosol)
   Genes: WP_074630588.1 or WP_074633857.1

5. 3',5'-bisphosphate nucleotidase (BPNT), EC 3.1.3.7
   H2O + Adenosine 3',5'-bisphosphate => AMP + Phosphate  (cytosol)

6. Phosphoadenylyl-sulfate reductase (glutaredoxin) (PAPSR2), EC 1.8.4.8
   Glutaredoxin (reduced) + 3'-Phosphoadenylyl sulfate => Glutaredoxin (oxidized) + 2 H+ + Adenosine 3',5'-bisphosphate + Sulfite  (cytosol)
   Genes: WP_074630790.1 or WP_074631712.1

7. Serine O-acetyltransferase (SERAT), EC 2.3.1.30
   Acetyl-CoA + L-Serine <=> O-Acetyl-L-serine + Coenzyme A  (cytosol)
   Genes: WP_074633844.1

8. Cysteine synthase (CYSS), EC 2.5.1.65
   O-Acetyl-L-serine + Hydrogen sulfide => Acetate + L-Cysteine + H+  (cytosol)
   Genes: WP_074633843.1 or WP_074633951.1

9. O-acetyl-L-serine sulfhydrylase (SLCYSS), EC 2.5.1.47
   O-Acetyl-L-serine + Thiosulfate => Acetate + S-Sulfo-L-cysteine  (cytosol)
   Genes: WP_074632081.1